One subsystem of . (ModelSEED/MicrobiomeNotebooks), a genome-scale metabolic model of Eubacterium ventriosum ATCC 27560: 8 reactions and 10 genes.
The model file names no subsystems; reactions are grouped by the subsystem or pathway that their identifiers have in BiGG, VMH, KEGG or MetaCyc, so a group may be only a fragment of its pathway.

reaction | equation | compartment | EC | gene rule | PMID
alpha,alpha-Trehalose:orthophosphate beta-D-glucosyltransferase | Phosphate + TRHL <-> D-Glucose + beta-D-Glucose 1-phosphate | cytosol | 2.4.1.64 | KGLJGB_07075 | -
Amylomaltase (maltotetraose) | Maltose + Maltotetraose <-> D-Glucose + Maltopentaose | cytosol | 2.4.1.25, 2.4.1.8, 3.2.1.20 | KGLJGB_05425 or KGLJGB_07095 | -
Maltose:phosphate 1-beta-D-glucosyltransferase | Phosphate + Maltose <-> D-Glucose + beta-D-Glucose 1-phosphate | cytosol | 2.4.1.8 | KGLJGB_07075 | -
Amylomaltase (maltopentaose) | Maltose + Maltopentaose <-> D-Glucose + Maltohexaose | cytosol | 2.4.1.25, 2.4.1.8, 3.2.1.20 | KGLJGB_05425 or KGLJGB_07095 | -
Amylomaltase (maltotriose) | Maltose + Amylotriose <-> D-Glucose + Maltotetraose | cytosol | 2.4.1.25, 2.4.1.8, 3.2.1.20 | KGLJGB_05425 or KGLJGB_07095 | -
cellobiose:phosphate alpha-D-glucosyltransferase | Phosphate + CELB <-> D-Glucose + Glucose-1-phosphate | cytosol | 2.4.1.20 | KGLJGB_05615 | -
ATP:alpha-D-glucose-1-phosphate adenylyltransferase | ATP + Glucose-1-phosphate -> PPi + ADPglucose | cytosol | 2.7.7.27 | KGLJGB_01325 or KGLJGB_01330 | -
cellobiose glucohydrolase | H2O + CELB -> 2 D-Glucose | cytosol | 3.2.1.21, 3.2.1.74 | KGLJGB_01860 or KGLJGB_03925 or KGLJGB_03940 or KGLJGB_03945 | -

Subsystem: Starch and sucrose metabolism